Thiamine metabolism in an organism or community that the file does not name
Subsystem of gapfilled_Bifidobacterium adolescentis_atcc_15703 (hariszaf/metabolic_toy_model), a genome-scale metabolic model of an organism or community that the file does not name. It holds 8 reactions and 7 genes.
The model file names no subsystems; reactions are grouped by the subsystem or pathway that their identifiers have in BiGG, VMH, KEGG or MetaCyc, so a group may be only a fragment of its pathway.

reaction | equation | compartment | EC | gene rule | PMID
rxn00440_c0: ATP:thiamine diphosphotransferase | Thiamin + ATP -> TPP + AMP + H+ | cytosol | 2.7.6.2 | ENSB:5ZHmpp1Sgltc4aX | -
rxn03909_c0: 1-Deoxy-D-xylulose-5-phosphate pyruvate-lyase (carboxylating) | Pyruvate + H+ + Glyceraldehyde3-phosphate -> CO2 + 1-deoxy-D-xylulose5-phosphate | cytosol | 2.2.1.7 | ENSB:B-qmahUy9x43CVK | -
rxn01537_c0: Thiamin hydrolase | H2O + Thiamin -> H+ + Toxopyrimidine + 4-Methyl-5--2-hydroxyethyl-thiazole | cytosol | 3.5.99.2 | ENSB:1GLMhUuEu4ygoMt or ENSB:vU0iMiz2uxjV_Ep | -
rxn02484_c0: ATP:4-amino-5-hydroxymethyl-2-methylpyrimidine 5-phosphotransferase | Toxopyrimidine + ATP -> 4-Amino-5-phosphomethyl-2-methylpyrimidine + ADP + H+ | cytosol | 2.7.1.49 | ENSB:CU3MOZb1NH84pTo | -
rxn03108_c0: ATP:4-amino-2-methyl-5-phosphomethylpyrimidine phosphotransferase | ATP + H+ + 4-Amino-5-phosphomethyl-2-methylpyrimidine -> ADP + 4-Amino-2-methyl-5-diphosphomethylpyrimidine | cytosol | 2.7.4.7 | ENSB:CU3MOZb1NH84pTo | -
rxn23042_c0: thiamine-phosphate diphosphorylase | 2-(2-Carboxy-4-methylthiazol-5-yl)ethyl phosphate + 2 H+ + 4-Amino-2-methyl-5-diphosphomethylpyrimidine -> CO2 + PPi + Thiamine phosphate | cytosol | 2.5.1.3 | ENSB:ZXELFp2Q6HpMsvE | -
rxn02305_c0: 2-methyl-4-amino-5-hydroxymethylpyrimidine-diphosphate:4-methyl-5-(2-phosphoethyl)-thiazole 2-methyl-4-aminopyridine-5-methenyltransferase | 4-Methyl-5--2-phosphoethyl-thiazole + 4-Amino-2-methyl-5-diphosphomethylpyrimidine -> PPi + Thiamine phosphate | cytosol | 2.5.1.3 | ENSB:ZXELFp2Q6HpMsvE | -
rxn03075_c0: ATP:4-methyl-5-(2-hydroxyethyl)-thiazole 2-phosphotransferase | 4-Methyl-5--2-hydroxyethyl-thiazole + ATP -> 4-Methyl-5--2-phosphoethyl-thiazole + ADP + H+ | cytosol | 2.7.1.50 | ENSB:j1OfFm2PBfei3qq | -

Genes: ENSB:5ZHmpp1Sgltc4aX, ENSB:j1OfFm2PBfei3qq, ENSB:B-qmahUy9x43CVK, ENSB:CU3MOZb1NH84pTo, ENSB:ZXELFp2Q6HpMsvE, ENSB:1GLMhUuEu4ygoMt, ENSB:vU0iMiz2uxjV_Ep